Pyrimidine metabolism in Pseudomonas aeruginosa
Subsystem of Pseudomonas_aeruginosa_RSW1_SEED_model (liaochen1988/Source_code_for_Pseudomonas_Metabolomics_Paper), a genome-scale metabolic model of Pseudomonas aeruginosa. It holds 39 reactions and 39 genes.
The model file names no subsystems; reactions are grouped by the subsystem or pathway that their identifiers have in BiGG, VMH, KEGG or MetaCyc, so a group may be only a fragment of its pathway.

1. ATP:CMP phosphotransferase, EC 2.7.4.14, 2.7.4.25
   ATP + CMP + H+ ⇌ ADP + CDP  (cytosol_0)
   Genes: fig|287.6644.peg.1941

2. 2'-Deoxycytidine diphosphate:oxidized-thioredoxin 2'-oxidoreductase, EC 1.17.4.1
   CDP + trdrd → H2O + dCDP + trdox  (cytosol_0)
   Genes: fig|287.6644.peg.4599 or fig|287.6644.peg.4598

3. ATP dCDP phosphotransferase, EC 2.7.4.6
   ATP + dCDP ⇌ ADP + dCTP  (cytosol_0)
   Genes: fig|287.6644.peg.1245

4. dCTP aminohydrolase, EC 3.5.4.13
   H2O + H+ + dCTP → NH3 + dUTP  (cytosol_0)
   Genes: fig|287.6644.peg.1607

5. ATP dUDP phosphotransferase, EC 2.7.4.6
   ATP + dUDP ⇌ ADP + dUTP  (cytosol_0)
   Genes: fig|287.6644.peg.1245

6. dUTP nucleotidohydrolase, EC 3.6.1.19, 3.6.1.23
   H2O + dUTP → PPi + 2 H+ + dUMP  (cytosol_0)
   Genes: fig|287.6644.peg.6360 or fig|287.6644.peg.3663

7. ATP dUMP phosphotransferase, EC 2.7.4.4, 2.7.4.9
   ATP + H+ + dUMP ⇌ ADP + dUDP  (cytosol_0)
   Genes: fig|287.6644.peg.1427 or fig|287.6644.peg.6375

8. 5,10-Methylenetetrahydrofolate:dUMP C-methyltransferase, EC 2.1.1.45
   5-10-Methylenetetrahydrofolate + dUMP → dTMP + Dihydrofolate  (cytosol_0)
   Genes: fig|287.6644.peg.403

9. ATP:dTMP phosphotransferase, EC 2.7.4.12, 2.7.4.13, 2.7.4.9
   ATP + H+ + dTMP ⇌ ADP + dTDP  (cytosol_0)
   Genes: fig|287.6644.peg.2189

10. ATP dTDP phosphotransferase, EC 2.7.4.6
   ATP + dTDP ⇌ ADP + TTP  (cytosol_0)
   Genes: fig|287.6644.peg.1245

11. ATP dCMP phosphotransferase, EC 2.7.4.14, 2.7.4.25
   ATP + H+ + dCMP ⇌ ADP + dCDP  (cytosol_0)
   Genes: fig|287.6644.peg.1941

12. NADPH oxidized thioredoxin oxidoreductase, EC 1.6.4.5, 1.8.1.9
   NADPH + H+ + trdox ⇌ NADP + trdrd  (cytosol_0)
   Genes: fig|287.6644.peg.852 or fig|287.6644.peg.4926 or fig|287.6644.peg.2728

13. 2 Deoxyuridine 5 triphosphate oxydized thioredoxin 2 oxidoreductase, EC 1.17.4.2
   CTP + trdrd → H2O + dCTP + trdox  (cytosol_0)
   Genes: fig|287.6644.peg.3702

14. 2 Deoxyuridine 5 triphosphate oxydized thioredoxin 2 oxidoreductase, EC 1.17.4.2
   UTP + trdrd → H2O + dUTP + trdox  (cytosol_0)
   Genes: fig|287.6644.peg.3702

15. 2 Deoxyuridine 5 diphosphate oxidized thioredoxin 2 oxidoreductase, EC 1.17.4.1
   UDP + trdrd → H2O + dUDP + trdox  (cytosol_0)
   Genes: fig|287.6644.peg.4599 or fig|287.6644.peg.4598

16. ATP CDP phosphotransferase, EC 2.7.4.6
   ATP + CDP ⇌ ADP + CTP  (cytosol_0)
   Genes: fig|287.6644.peg.1245

17. UTP:ammonia ligase(ADP-forming), EC 6.3.4.2
   ATP + NH3 + UTP ⇌ ADP + Phosphate + CTP + 2 H+  (cytosol_0)
   Genes: fig|287.6644.peg.1444 or fig|287.6644.peg.1565

18. CTP aminohydrolase, EC 3.5.4.13
   H2O + CTP + H+ → NH3 + UTP  (cytosol_0)
   Genes: fig|287.6644.peg.1607

19. UTP L glutamine amido ligase ADP forming, EC 6.3.4.2
   H2O + ATP + L-Glutamine + UTP → ADP + Phosphate + L-Glutamate + CTP + 2 H+  (cytosol_0)
   Genes: fig|287.6644.peg.1444 or fig|287.6644.peg.1565

20. ATP UDP phosphotransferase, EC 2.7.4.6
   ATP + UDP ⇌ ADP + UTP  (cytosol_0)
   Genes: fig|287.6644.peg.1245

21. Cytosine aminohydrolase, EC 3.5.4.1
   H2O + H+ + Cytosine → NH3 + Uracil  (cytosol_0)
   Genes: fig|287.6644.peg.501

22. UMP diphosphate phospho alpha D ribosyltransferase, EC 2.4.2.9
   Uracil + PRPP → PPi + H+ + UMP  (cytosol_0)
   Genes: fig|287.6644.peg.466 and fig|287.6644.peg.5540

23. ATP UMP phosphotransferase, EC 2.7.4.14, 2.7.4.22, 2.7.4.4
   ATP + H+ + UMP ⇌ ADP + UDP  (cytosol_0)
   Genes: fig|287.6644.peg.1427 or fig|287.6644.peg.1395 or fig|287.6644.peg.6375

24. (S)-Dihydroorotate amidohydrolase, EC 3.5.2.3
   H2O + S-Dihydroorotate ⇌ H+ + N-Carbamoyl-L-aspartate  (cytosol_0)
   Genes: (fig|287.6644.peg.6589 or fig|287.6644.peg.1563 or fig|287.6644.peg.464) or fig|287.6644.peg.6019

25. ITP:cytidine 5'-phosphotransferase, EC 2.7.1.48
   ITP + Cytidine ⇌ CMP + H+ + IDP  (cytosol_0)
   Genes: fig|287.6644.peg.1941

26. thymidine phosphate deoxy alpha D ribosyltransferase, EC 2.4.2.2, 2.4.2.4
   Phosphate + Thymidine ⇌ Thymine + deoxyribose-1-phosphate  (cytosol_0)
   Genes: fig|287.6644.peg.2375 or fig|287.6644.peg.5404

27. 5-Methylcytosine aminohydrolase, EC 3.5.4.1
   H2O + H+ + 5-Methylcytosine → NH3 + Thymine  (cytosol_0)
   Genes: fig|287.6644.peg.501

28. P1 P4 bis5 uridyl tetraphosphate uridylohydrolase, EC 3.6.1.17
   H2O + UppppU → UTP + H+ + UMP  (cytosol_0)
   Genes: fig|287.6644.peg.4444 or fig|287.6644.peg.727 or fig|287.6644.peg.1803

29. hydrogen carbonate L glutamine amido ligase ADP forming carbamate phosphorylating, EC 6.3.5.5
   H2O + 2 ATP + L-Glutamine + H2CO3 → 2 ADP + Phosphate + L-Glutamate + 2 H+ + Carbamoylphosphate  (cytosol_0)
   Genes: fig|287.6644.peg.5666 and fig|287.6644.peg.5668

30. Carbamoyl-phosphate:L-aspartate carbamoyltransferase, EC 2.1.3.2
   L-Aspartate + Carbamoylphosphate → Phosphate + H+ + N-Carbamoyl-L-aspartate  (cytosol_0)
   Genes: fig|287.6644.peg.465

31. Deoxycytidine aminohydrolase, EC 3.5.4.14, 3.5.4.5
   H2O + H+ + Deoxycytidine → NH3 + Deoxyuridine  (cytosol_0)
   Genes: fig|287.6644.peg.3933

32. 5,6-Dihydrouracil amidohydrolase, EC 3.5.2.2
   H2O + Hydrouracil → H+ + 3-Ureidopropanoate  (cytosol_0)
   Genes: fig|287.6644.peg.506

33. N-Carbamoyl-beta-alanine amidohydrolase, EC 3.5.1.6
   H2O + 2 H+ + 3-Ureidopropanoate → CO2 + NH3 + beta-Alanine  (cytosol_0)
   Genes: fig|287.6644.peg.510

34. Cytidine aminohydrolase, EC 3.5.4.5
   H2O + H+ + Cytidine → NH3 + Uridine  (cytosol_0)
   Genes: fig|287.6644.peg.3933

35. 5,6-Dihydrothymine amidohydrolase, EC 3.5.2.2
   H2O + Dihydrothymine → H+ + 3-Ureidoisobutyrate  (cytosol_0)
   Genes: fig|287.6644.peg.506

36. 3-Ureidoisobutyrate amidohydrolase, EC 3.5.1.6
   H2O + 2 H+ + 3-Ureidoisobutyrate → CO2 + NH3 + 3-Aminoisobutanoate  (cytosol_0)
   Genes: fig|287.6644.peg.510

37. S dihydroorotate NAD oxidoreductase, EC 1.3.1.14, 1.3.3.2
   NAD + S-Dihydroorotate → H+ + Orotate + NADH  (cytosol_0)
   Genes: unknown gene

38. Orotidine 5 phosphate diphosphate phospho alpha D ribosyl transferase, EC 2.4.2.10
   PRPP + Orotate → PPi + H+ + Orotidylic acid  (cytosol_0)
   Genes: fig|287.6644.peg.6370 or fig|287.6644.peg.1989

39. orotidine 5 phosphate carboxy lyase UMP forming, EC 4.1.1.23
   H+ + Orotidylic acid → CO2 + UMP  (cytosol_0)
   Genes: fig|287.6644.peg.2279

Genes: fig|287.6644.peg.1941, fig|287.6644.peg.1245, fig|287.6644.peg.510, fig|287.6644.peg.3702, fig|287.6644.peg.2279, fig|287.6644.peg.501, fig|287.6644.peg.6370, fig|287.6644.peg.1989, fig|287.6644.peg.6589, fig|287.6644.peg.1563, fig|287.6644.peg.464, fig|287.6644.peg.6019, fig|287.6644.peg.2375, fig|287.6644.peg.5404, fig|287.6644.peg.466, fig|287.6644.peg.5540, fig|287.6644.peg.1444, fig|287.6644.peg.1565, fig|287.6644.peg.465, fig|287.6644.peg.4444, fig|287.6644.peg.727, fig|287.6644.peg.1803, fig|287.6644.peg.1607, fig|287.6644.peg.5666, fig|287.6644.peg.5668, fig|287.6644.peg.1427, fig|287.6644.peg.6375, fig|287.6644.peg.3933, fig|287.6644.peg.506, fig|287.6644.peg.4599, fig|287.6644.peg.4598, fig|287.6644.peg.1395, fig|287.6644.peg.6360, fig|287.6644.peg.3663, fig|287.6644.peg.2189, fig|287.6644.peg.852, fig|287.6644.peg.4926, fig|287.6644.peg.2728, fig|287.6644.peg.403